One subsystem of SRR9222326.asm1 (Gibbons-Lab/2021_microbiome_course_data), a genome-scale metabolic model of an organism or community that the file does not name: 8 reactions and 4 genes.
The model file names no subsystems; reactions are grouped by the subsystem or pathway that their identifiers have in BiGG, VMH, KEGG or MetaCyc, so a group may be only a fragment of its pathway.

1. Acetate CoA ligase AMP-forming
   Acetate + ATP => Acetyl adenylate + Diphosphate  (cytosol)
   Genes: k141_112_204

2. Acetyl adenylate CoA ligase AMP-forming
   Acetyl adenylate + Coenzyme A <=> Acetyl-CoA + AMP  (cytosol)
   Genes: k141_112_204

3. Alpha-D-Glucose 1-epimerase
   D-Glucose <=> Beta-D-Glucose  (cytosol)

4. ATP D-glucose 6-phosphotransferase
   ATP + Beta-D-Glucose => ADP + Beta D glucose 6 phosphate + H+  (cytosol)
   Genes: k141_11_41

5. Gluconokinase
   ATP + D-Gluconate => 6-Phospho-D-gluconate + ADP + H+  (cytosol)

6. Aldose 1-epimerase, EC 5.1.3.3
   Alpha D-glucose <=> D-Glucose  (cytosol)
   Genes: k141_91_11

7. Hexokinase (D-glucose:ATP)
   ATP + D-Glucose => ADP + D-Glucose 6-phosphate + H+  (cytosol)
   Genes: k141_11_41

8. Ribokinase reversible
   ATP + D-Ribose => ADP + Alpha-D-Ribose 5-phosphate + H+  (cytosol)
   Genes: k141_91_19

Subsystem: Carbohydrate Metabolism